One subsystem of 1806053.29 (emmamglass/Bacterial_Pathogens_GENRE_Database), a genome-scale metabolic model of Corynebacterium diphtheriae bv. mitis: 7 reactions and 8 genes.
The model file names no subsystems; reactions are grouped by the subsystem or pathway that their identifiers have in BiGG, VMH, KEGG or MetaCyc, so a group may be only a fragment of its pathway.
Gene identifiers with a prefix, such as vvu:VV1_2941, appear to be sequence matches in KEGG and can belong to other species.

1. S-Adenosyl-L-Methionine:Malonyl-Coa O-Methyltransferase, EC 2.1.1.197
   S-Adenosyl-L-methionine + Malonyl-CoA ⇌ Malonyl-CoA methyl ester + S-Adenosyl-homocysteine  (cytosol)
   Genes: vvu:VV1_2941

2. Biotin:CoA ligase (AMP-forming), EC 6.2.1.11, 6.3.4.10, 6.3.4.11
   BIOT + ATP → Biotinyl-5-AMP + PPi  (cytosol)
   Genes: cdz:CD31A_0665

3. Biotinyl-5'-AMP:apo-[carboxylase] ligase (AMP-forming), EC 6.3.4.10, 6.3.4.11, 6.3.4.15
   Apo-[carboxylase] + Biotinyl-5-AMP ⇌ AMP + 2 H+ + Holo-[carboxylase]  (cytosol)
   Genes: cdz:CD31A_0665

4. 6-Carboxyhyxanoate:CoA ligase (AMP-forming), EC 6.2.1.14
   Pimelate + ATP + CoA → Pimeloyl-CoA + PPi + AMP + H+  (cytosol)
   Genes: cdb:CDBH8_1375

5. 6-Carboxyhexanoyl-Coa:L-Alanine C-Carboxyhexanoyltransferase (Decarboxylating), EC 2.3.1.47
   L-Alanine + H+ + Pimeloyl-CoA ⇌ 8-Amino-7-oxononanoate + CoA + CO2  (cytosol)
   Genes: cdp:CD241_1324

6. 7,8-diaminonanoate transaminase, EC 2.6.1.62
   S-Adenosyl-L-methionine + 8-Amino-7-oxononanoate ⇌ 7-8-Diaminononanoate + S-Adenosyl-4-methylthio-2-oxobutanoate  (cytosol)
   Genes: cdr:CDHC03_1095

7. 7,8-Diaminononanoate:carbon-dioxide cyclo-ligase, EC 6.3.3.3
   ATP + CO2 + 7-8-Diaminononanoate → Dethiobiotin + ADP + Phosphate + 3 H+  (cytosol)
   Genes: cdi:DIP1192 or sgl:SG1466 or cdi:DIP1189

Genes: cdr:CDHC03_1095, vvu:VV1_2941, cdi:DIP1192, sgl:SG1466, cdi:DIP1189, cdz:CD31A_0665, cdb:CDBH8_1375, cdp:CD241_1324

Subsystem: Biotin metabolism